Citrate cycle (TCA cycle) in Clostridium felsineum
Subsystem of 36839.0 (lanl/friendlyNets), a genome-scale metabolic model of Clostridium felsineum. It holds 6 reactions and 9 genes.
The model file names no subsystems; reactions are grouped by the subsystem or pathway that their identifiers have in BiGG, VMH, KEGG or MetaCyc, so a group may be only a fragment of its pathway.

1. Pyruvate:carbon-dioxide ligase (ADP-forming), EC 6.4.1.1
   ATP + Pyruvate + H2CO3 => ADP + Phosphate + Oxaloacetate + H+  (cytosol)
   Genes: WP_077833178.1

2. acetyl-CoA:oxaloacetate C-acetyltransferase (thioester-hydrolysing), EC 2.3.3.1, 2.3.3.16, 2.3.3.3
   H2O + Acetyl-CoA + Oxaloacetate => CoA + H+ + Citrate  (cytosol)
   Genes: WP_077834375.1

3. citrate hydro-lyase (cis-aconitate-forming), EC 4.2.1.3, 4.2.1.4
   Citrate <=> H2O + cis-Aconitate  (cytosol)
   Genes: WP_077834374.1

4. isocitrate hydro-lyase (cis-aconitate-forming), EC 4.2.1.3
   Isocitrate <=> cis-Aconitate + H2O  (cytosol)
   Genes: WP_077834374.1

5. (S)-malate hydro-lyase (fumarate-forming), EC 4.2.1.2
   L-Malate <=> H2O + Fumarate  (cytosol)
   Genes: WP_077834500.1 or WP_077851998.1

6. 2-oxoglutarate:ferredoxin oxidoreductase (decarboxylating), EC 1.2.7.3
   CoA + 2-Oxoglutarate + 2 Oxidizedferredoxin => CO2 + H+ + Succinyl-CoA + 2 Reducedferredoxin  (cytosol)
   Genes: WP_077851948.1 or WP_077832207.1 or WP_207651293.1 or WP_077851949.1